Glutathione metabolism in Streptococcus pneumoniae GA19923
Subsystem of AGORA2 Streptococcus pneumoniae GA19923, a genome-scale metabolic model of Streptococcus pneumoniae GA19923, version 2.01. It holds 5 reactions and 3 genes.

1. Alanyl Aminopeptidase (Cys-Gly), EC 3.4.11.1, 3.4.11.2, 3.4.11.23, 3.4.13.-, 3.4.13.18
   L-cysteinylglycine + H2O => L-cysteine + Glycine  (cytosol)
   Genes: CN68_RS08480 or CN68_RS04460

2. Gamma-Glutamylcysteine Synthetase, EC 6.3.2.2
   ATP + L-cysteine + L-glutamate => ADP + gamma-L-Glutamyl-L-cysteine + H+ + phosphate  (cytosol)

3. Glutathione Synthetase, EC 6.3.2.3
   ATP + gamma-L-Glutamyl-L-cysteine + Glycine => ADP + Reduced glutathione + H+ + phosphate  (cytosol)

4. glutathione disulfide reductase, EC 1.8.1.7
   2 Reduced glutathione + NADP+ <=> Oxidized glutathione + H+ + NADPH  (cytosol)
   Genes: CN68_RS09885

5. Gamma-glutamyltransferase, EC 2.3.2.2
   L-cysteinylglycine + L-glutamate => Reduced glutathione + H2O  (cytosol)

Genes: CN68_RS08480, CN68_RS04460, CN68_RS09885